Path2Models BMID000000141433: Propanoate metabolism
Organism: Streptococcus suis (strain BM407)
7 reactions and 12 genes.
The model assigns no subsystems; reactions are grouped by the KEGG pathway of their KEGG reaction, so a group may be only a fragment of its pathway. Arrows are two-way because the pipeline did not curate directions.

1. Acetyl-CoA:acetyl-CoA C-acetyltransferase, EC 2.3.1.16, 2.3.1.9
   CoA + acetoacetyl-CoA(4-) <-> 2 acetyl-CoA(4-)  (intracellular)
   Genes: SSUBM407_RS07940

2. Acetyl-CoA:carbon-dioxide ligase (ADP-forming), EC 6.4.1.2
   H(+) + malonyl-CoA(5-) + ADP + phosphate <-> acetyl-CoA(4-) + ATP + bicarbonate  (intracellular)
   Genes: SSUBM407_RS08645 or accD or SSUBM407_RS08655 or accB

3. ATP:propanoate phosphotransferase, EC 2.7.2.1, 2.7.2.15
   ATP + propionate <-> propanoyl phosphate + ADP  (intracellular)
   Genes: SSUBM407_RS00790

4. propanoyl-CoA:phosphate propanoyltransferase, EC 2.3.1.8, 2.3.1.n10
   CoA + propanoyl phosphate <-> propionyl-CoA(4-) + phosphate  (intracellular)
   Genes: pta

5. propanoyl-CoA:formate C-propanoyltransferase, EC 2.3.1.54
   formate + propionyl-CoA(4-) <-> CoA + 2-oxobutanoate  (intracellular)
   Genes: pflB or SSUBM407_RS06140

6. 2-Hydroxybutyrate:NAD+ oxidoreductase, EC 1.1.1.27
   H(+) + NADH(2-) + 2-oxobutanoate <-> 2-hydroxybutyrate + NAD(+)  (intracellular)
   Genes: SSUBM407_RS04535

7. Propane-1,3-diol:NAD+ 1-oxidoreductase, EC 1.1.1.1, 1.1.1.202
   H(+) + NADH(2-) + propanal <-> propan-1-ol + NAD(+)  (intracellular)
   Genes: MetaCyc_GJD0_288_MONOMER or MetaCyc_GJD0_289_MONOMER